One subsystem of 121114_Recon2betaRecon (opencobra/cobratoolbox), a genome-scale metabolic model of Homo sapiens: 5 reactions and 5 genes.

reaction | equation | compartment | EC | gene rule | PMID
Carboxylesterase (cocaine) (er) | H2O + cocaine(1+) => proton + benzoate + ecgoninium methyl ester(1+) | endoplasmic reticulum | 3.1.1.1 | CES2 | 9169443
ecgonine methyl esterase (ER) | H2O + ecgoninium methyl ester(1+) => proton + ecgonine + methanol | endoplasmic reticulum | 3.1.1.- | AADAC | 8063807
Ecgonine isomerase (ER) | ecgonine <=> pseudoecgonine | endoplasmic reticulum | 5.1.-.- | - | 8572717
Pseudoecgonine CoA transferase (ER) | ATP(4-) + proton + Coenzyme A + pseudoecgonine => AMP + Diphosphate + Pseudoecgonyl-CoA | endoplasmic reticulum | - | - | 8572717
N-Methylputrescine:oxygen oxidoreductase (deaminating) | O2 + N-methylputrescinium(2+) => Hydrogen peroxide + Ammonium + 1-methylpyrrolinium | cytosol | 1.4.3.6 | (AOC1) or (AOC2) or (AOC3) or (AOC2) | 2051998, 3111885

Subsystem: Alkaloid synthesis